One subsystem of iBsu1147_modify (tibbdc/ecBSU1), a genome-scale metabolic model of Bacillus subtilis subsp. subtilis str. 168: 5 reactions and 6 genes.
The model file names no subsystems; reactions are grouped by the subsystem or pathway that their identifiers have in BiGG, VMH, KEGG or MetaCyc, so a group may be only a fragment of its pathway.

reaction | equation | compartment | EC | gene rule | PMID
Glutamate 5-kinase (EC 2.7.2.11) | ATP + L-Glutamate + H+ -> ADP + L-Glutamyl 5-phosphate | cytosol | 2.7.2.11 | proB or proJ | -
Arginase (EC 3.5.3.1) | L-Arginine + H2O <-> L-Ornithine + Urea | cytosol | 3.5.3.1 | argI | -
Ornithine carbamoyltransferase (EC 2.1.3.3) | Carbamoyl phosphate + L-Ornithine -> L-Citrulline + 2 H+ + Orthophosphate | cytosol | 2.1.3.3 | argF | -
Spermidine synthase (EC 2.5.1.16) | S-Adenosylmethioninamine + Spermidine <-> 5'-Methylthioadenosine + H+ + Spermine | cytosol | 2.5.1.16 | speE | -
N-acetyl-gamma-glutamyl-phosphate reductase (EC 1.2.1.38) | N-Acetyl-L-glutamate 5-phosphate + NADPH -> N-Acetyl-L-glutamate 5-semialdehyde + NADP+ + Orthophosphate | cytosol | 1.2.1.38 | argC | -

Subsystem: Urea cycle/amino group metabolism